AGORA2 Anaerococcus lactolyticus S7 1 13: Reactions with no subsystem
Organism: Anaerococcus lactolyticus S7 1 13
7 reactions and 9 genes.

1. ATP synthase (four protons for one ATP), EC 3.6.3.14
   ADP [cytosol] + 4 H+ [extracellular space] + phosphate [cytosol] => ATP [cytosol] + H2O [cytosol] + 3 H+ [cytosol]

2. cytochrome oxidase bd (ubiquinol-8: 2 protons), EC 1.10.3.14
   2 H+ [cytosol] + 0.5 O2 [cytosol] + Ubiquinol-8 [cytosol] => H2O [cytosol] + 2 H+ [extracellular space] + Ubiquinone-8 [cytosol]
   Genes: unknown gene and (HMPREF1630_RS05690 or HMPREF1630_RS05325) and unknown gene and (HMPREF1630_RS08115 or HMPREF1630_RS05975 or HMPREF1630_RS05320 or HMPREF1630_RS06540) and unknown genes

3. Nitrate reductase (Ubiquinol-8), EC 1.7.99.4
   2 H+ [cytosol] + Nitrate [cytosol] + Ubiquinol-8 [cytosol] => H2O [cytosol] + 2 H+ [extracellular space] + Nitrite [cytosol] + Ubiquinone-8 [cytosol]
   Genes: unknown genes and HMPREF1630_RS00310 and unknown gene

4. nitrite Reductase (NADH), EC 1.7.1.15
   5 H+ + 3 NADH + Nitrite => 2 H2O + 3 NAD+ + Ammonium  (cytosol)
   Genes: HMPREF1630_RS03065

5. Nitrite reductase (NADP), EC 1.7.1.4
   5 H+ + 3 NADPH + Nitrite => 2 H2O + 3 NADP+ + Ammonium  (cytosol)
   Genes: HMPREF1630_RS03065

6. Cytochrome c nitrite reductase, EC 1.7.2.2
   6 Ferricytochrome c + 2 H2O + Ammonium <=> 6 Ferrocytochrome C + 8 H+ + Nitrite  (cytosol)
   Genes: HMPREF1630_RS02110

7. bio1
   0.0030965 10-Formyltetrahydrofolate + 0.0030965 2-Demethylmenaquinone 8 + 0.0030965 5-Methyltetrahydrofolate + 0.0030965 acyl carrier protein + 0.025011 Peptidoglycan polymer (n subunits) + 0.0030965 Adenosylcobalamin + 0.42793 L-alanine + 0.0030965 S-Adenosyl-L-methionine + 0.2467 L-arginine + 0.20083 L-asparagine + 0.20083 L-aspartate + 40.1102 ATP + 0.0030965 calcium(2+) + 0.0030965 Chloride + 0.010648 cardiolipin (tetraoctadecanoyl, n-C18:0) + 0.010648 cardiolipin (14-methyl-hexadecanoyl, anteiso-C17) + 0.010648 cardiolipin (15-methyl-hexadecanoyl, iso-C17) + 0.0030965 CoA + 0.0030965 Co2+ + 0.084104 CTP + 0.0030965 Cu2+ + 0.076147 L-cysteine + 0.020894 dATP + 0.011152 dCTP + 0.011152 dGTP + DNA replication + 0.020894 dTTP + 0.0030965 FAD + 0.0030965 Fe2+ + 0.0030965 Fe3+ + 0.21909 L-glutamine + 0.21909 L-glutamate + 0.50987 Glycine + 0.001806 glycerol teichoic acid (n=45), linked, unsubstituted + 0.001806 glycerol teichoic acid (n=45), linked, D-ala substituted + 0.001806 glycerol teichoic acid (n=45), linked, glucose substituted + 0.0030965 Reduced glutathione + 0.13541 GTP + 35.5403 H2O + 0.079264 L-histidine + 0.2418 L-isoleucine + 0.0030965 potassium + 0.37539 L-leucine + 0.28544 L-lysine + 0.1278 L-methionine + 0.0030965 magnesium + 0.0030965 Mn2+ + 0.0030965 Menaquinone 8 + 0.0030965 NAD+ + 0.0030965 NADP+ + 0.010648 phosphatidylethanolamine (dioctadecanoyl, n-C18:0) + 0.010648 Phosphatidylethanolamine (14-methyl-hexadecanoyl, anteiso-C17) + 0.010648 Phosphatidylethanolamine (15-methyl-hexadecanoyl, iso-C17) + 0.010648 Phosphatidylglycerol (dioctadecanoyl, n-C18:0) + 0.010648 Phosphatidylglycerol (14-methyl-hexadecanoyl, anteiso-C17) + 0.010648 Phosphatidylglycerol (15-methyl-hexadecanoyl, iso-C17) + 0.15452 L-phenylalanine + 0.0030965 Protoheme + 0.18435 L-proline + Protein biosynthesis + 0.0030965 Putrescine + 0.0030965 Pyridoxal 5-phosphate + 0.0030965 Ubiquinone-8 + 0.0030965 Riboflavin + RNA transcription + 0.17946 L-serine + 0.0030965 Siroheme + 0.0030965 sulfate + 0.0030965 Spermidine + 0.001885 minor teichoic acid (acetylgalactosamine glucose phosphate, n=30) + 0.0030965 5,6,7,8-Tetrahydrofolate + 0.0030965 Thiamine diphosphate + 0.21107 L-threonine + 0.047202 L-tryptophan + 0.12068 L-tyrosine + 0.025011 Undecaprenyl diphosphate + 0.090832 UTP + 0.35223 L-valine + 0.0030965 Zinc => 0.025011 Peptidoglycan polymer (n-1 subunits) + 40 ADP + 0.0030965 apoprotein + Produced biomass + 0.0030965 Cobinamide + 0.0030965 5,6-Dimethylbenzimidazole + 40 H+ + 39.9969 phosphate + 0.48461 Diphosphate  (cytosol)

Genes: HMPREF1630_RS05690, HMPREF1630_RS05325, HMPREF1630_RS08115, HMPREF1630_RS05975, HMPREF1630_RS05320, HMPREF1630_RS06540, HMPREF1630_RS00310, HMPREF1630_RS03065, HMPREF1630_RS02110